One subsystem of ARA (lmarmiesse/TIMViz), a genome-scale metabolic model of Arabidopsis thaliana: 21 reactions and 35 genes.

1. presqualene diphosphate
   2 (2E,6E)-farnesyl diphosphate → diphosphate + presqualene diphosphate  (cytosol)
   Genes: SQS2 [AT4G34650] or SQS1 [AT4G34640]

2. squalene synthase
   H+ + presqualene diphosphate + NAD(P)H → NAD(P)+ + diphosphate + squalene  (cytosol)
   Genes: SQS2 [AT4G34650] or SQS1 [AT4G34640]

3. SQUALENE-MONOOXYGENASE-RXN, EC 1.14.13.132
   H+ + oxygen + NADPH + squalene → H2O + (3S)-2,3-epoxy-2,3-dihydrosqualene + NADP+  (cytosol)
   Genes: SQP2 [AT5G24140] or AT5G24155 or SQE6 [AT5G24160] or GQT-2255 or SQE3 [AT4G37760] or SQE2 [AT2G22830] or XF1 [AT1G58440] or SQP1 [AT5G24150]

4. CYCLOARTENOL-SYNTHASE-RXN, EC 5.4.99.8
   (3S)-2,3-epoxy-2,3-dihydrosqualene → cycloartenol  (cytosol)
   Genes: (CAMS1 [AT1G78955.1]) or (BARS1) or (THAS1) or (MRN1) or (LUP1 [AT1G78970.1]) or (PEN1 [AT4G15340.1]) or (THAS1 [AT5G48010.1]) or (LUP1) or (LUP2) or (BAS [AT1G78950.1]) or (LUP5 [AT1G66960.1]) or (AT3G29255 [AT3G29255.1]) or (CAS1) or (LAS1 [AT3G45130.1]) or (PEN3 [AT5G36150.1]) or (AT1G78500 [AT1G78500.1])

5. RXN-11946
   cycloartenol + oxygen + a ferricytochrome b5 + NADH → 4α-hydroxymethyl,4β,14α-dimethyl-9β,19-cyclo-5α-cholest-24-en-3β-ol + H2O + NAD+ + a ferrocytochrome b5  (cytosol)
   Genes: SMO1-1 [AT4G12110.1]

6. RXN-11947
   4α-hydroxymethyl,4β,14α-dimethyl-9β,19-cyclo-5α-cholest-24-en-3β-ol + a ferricytochrome b5 + oxygen + NADH → 2 H2O + NAD+ + a ferrocytochrome b5 + 4α-formyl,4β,14α-dimethyl-9β,19-cyclo-5α-cholest-24-en-3β-ol  (cytosol)
   Genes: SMO1-1 [AT4G12110.1]

7. RXN-11948
   oxygen + a ferricytochrome b5 + NADH + 4α-formyl,4β,14α-dimethyl-9β,19-cyclo-5α-cholest-24-en-3β-ol → H2O + NAD+ + a ferrocytochrome b5 + 4α-carboxy,4β,14α-dimethyl-9β,19-cyclo-5α-cholest-24-en-3β-ol  (cytosol)
   Genes: SMO1-1 [AT4G12110.1]

8. RXN-11949
   NAD+ + 4α-carboxy,4β,14α-dimethyl-9β,19-cyclo-5α-cholest-24-en-3β-ol → NADH + 4α,14α-dimethyl-9β,19-cyclo-5α-cholest-24-en-3-one + CO2  (cytosol)
   Genes: (3BETAHSD/D2 [AT3BETAHSD/D2]) or (3BETAHSD/D1 [AT3BETAHSD/D1])

9. RXN-11950
   H+ + NADPH + 4α,14α-dimethyl-9β,19-cyclo-5α-cholest-24-en-3-one → 4α,14α-dimethyl-9β,19-cyclo-5α-cholest-24-en-3β-ol + NADP+  (cytosol)

10. RXN-11876
   4α,14α-dimethyl-9β,19-cyclo-5α-cholest-24-en-3β-ol → 4α,14α-dimethyl-5α-cholesta-8,24-dien-3β-ol  (cytosol)
   Genes: CPI1

11. 4α,14α-dimethyl-5α-cholesta-8,24-dien-3β-ol 14-demethylase, EC 1.14.13.70
   2 H+ + 3 NADPH + 3 oxygen + 4α,14α-dimethyl-5α-cholesta-8,24-dien-3β-ol → formate + 4 H2O + 4α-methyl-5α-cholesta-8,14,24-trien-3β-ol + 3 NADP+  (cytosol)
   Genes: CYP51G1

12. RXN-11878
   3 NADPH + 4α-methyl-5α-cholesta-8,14,24-trien-3β-ol → H+ + 4α-methyl-zymosterol + 3 NADP+  (cytosol)
   Genes: FK

13. RXN-11961
   H+ + NADPH + 5α-cholesta-7,24-dien-3-one → 5α-cholesta-7,24-dien-3β-ol + NADP+  (cytosol)

14. RXN-11887
   5α-cholesta-7,24-dien-3β-ol + oxygen + a ferricytochrome b5 + NADH → H2O + NAD+ + a ferrocytochrome b5 + 7-dehydrodesmosterol  (cytosol)
   Genes: STE1 [DWF7]

15. RXN66-27, EC 1.3.1.21
   H+ + NADPH + 7-dehydrodesmosterol → NADP+ + desmosterol  (cytosol)
   Genes: (DWF5 [AT1G50430.2]) or (DWF5)

16. RXN66-28, EC 1.3.1.72
   H+ + NADPH + desmosterol → cholesterol + NADP+  (cytosol)
   Genes: DWF1

17. RXN-11959
   NAD+ + 4α-carboxy-5α-cholesta-7,24-dien-3β-ol → NADH + 5α-cholesta-7,24-dien-3-one + CO2  (cytosol)
   Genes: (3BETAHSD/D2 [AT3BETAHSD/D2]) or (3BETAHSD/D1 [AT3BETAHSD/D1])

18. RXN-11884, EC 5.3.3.5
   4α-methyl-zymosterol → 4α-methyl-5α-cholesta-7,24-dien-3β-ol  (cytosol)
   Genes: HYD1

19. RXN-11956
   a ferricytochrome b5 + oxygen + NADH + 4α-methyl-5α-cholesta-7,24-dien-3β-ol → H2O + NAD+ + a ferrocytochrome b5 + 4α-hydroxymethyl-5α-cholesta-7,24-dien-3β-ol  (cytosol)
   Genes: SMO2-1 [AT1G07420.1]

20. RXN-11957
   oxygen + a ferricytochrome b5 + NADH + 4α-hydroxymethyl-5α-cholesta-7,24-dien-3β-ol → 4α-formyl-5α-cholesta-7,24-dien-3β-ol + 2 H2O + NAD+ + a ferrocytochrome b5  (cytosol)
   Genes: SMO2-1 [AT1G07420.1]

21. RXN-11958
   4α-formyl-5α-cholesta-7,24-dien-3β-ol + oxygen + a ferricytochrome b5 + NADH → H2O + NAD+ + a ferrocytochrome b5 + 4α-carboxy-5α-cholesta-7,24-dien-3β-ol  (cytosol)
   Genes: SMO2-1 [AT1G07420.1]

Genes: SQP2, AT5G24155, SQE6, GQT-2255, SQE3, SQE2, XF1, SQP1, 3BETAHSD/D2, 3BETAHSD/D1, SMO1-1, SMO2-1, CPI1, FK, HYD1, CYP51G1, STE1, SQS2, SQS1, DWF1, DWF5, CAMS1, BARS1, THAS1, MRN1, LUP1, PEN1, LUP2, BAS, LUP5, AT3G29255, CAS1, LAS1, PEN3, AT1G78500

Subsystem: plant sterol biosynthesis II